One subsystem of 1689.18 (emmamglass/PATHGENN), a genome-scale metabolic model of Bifidobacterium dentium: 3 reactions and 19 genes.
The model file names no subsystems; reactions are grouped by the subsystem or pathway that their identifiers have in BiGG, VMH, KEGG or MetaCyc, so a group may be only a fragment of its pathway.
Gene identifiers with a prefix, such as bde:BDP_0949, appear to be sequence matches in KEGG and can belong to other species.

- H2O + (R)-Prunasin <=> Mandelonitrile + ALPHA-D-GLUCOSE in the cytosol. (R)-Prunasin beta-D-glucohydrolase (EC 3.2.1.118), encoded by bde:BDP_0949 or bde:BDP_2254 or bde:BDP_0124 or bsca:BBSC_2550 or bde:BDP_2151 or bde:BDP_0208 or bde:BDP_1657 or bde:BDP_1676 or noa:BKM31_32915 or bde:BDP_2253 or bde:BDP_2259 or bde:BDP_0220 or bdn:BBDE_1586 or blf:BLIF_1964 or bde:BDP_2213 or now:GBF35_11770 or bad:BAD_1611 or bde:BDP_0511.
- (R)-Prunasin + ALPHA-D-GLUCOSE <=> (R)-Amygdalin + H2O in the cytosol. amygdalin beta-glucosidase (EC 3.2.1.117), encoded by bde:BDP_0949 or bde:BDP_2254 or bde:BDP_0124 or bsca:BBSC_2550 or bde:BDP_2151 or bde:BDP_0208 or bde:BDP_1657 or bde:BDP_1676 or noa:BKM31_32915 or bde:BDP_2253 or bde:BDP_2259 or bde:BDP_0220 or bdn:BBDE_1586 or blf:BLIF_1964 or bde:BDP_2213 or now:GBF35_11770 or bad:BAD_1611 or bde:BDP_0511.
- Formamide + H2O => NH3 + Formate in the cytosol. Formamidase (EC 3.5.1.49), encoded by reh:H16_B0476.

Genes: bde:BDP_0949, bde:BDP_2254, bde:BDP_0124, bsca:BBSC_2550, bde:BDP_2151, bde:BDP_0208, bde:BDP_1657, bde:BDP_1676, noa:BKM31_32915, bde:BDP_2253, bde:BDP_2259, bde:BDP_0220, bdn:BBDE_1586, blf:BLIF_1964, bde:BDP_2213, now:GBF35_11770, bad:BAD_1611, bde:BDP_0511, reh:H16_B0476

Subsystem: Cyanoamino acid metabolism